Fatty acid oxidation in Listeria monocytogenes ATCC 19115
Subsystem of Listeria_monocytogenes_4b_F2365 (opencobra/cobratoolbox), a genome-scale metabolic model of Listeria monocytogenes ATCC 19115. It holds 8 reactions and 4 genes.

- Acetyl-CoA + Butanoyl-CoA <-> 3-Oxohexanoyl-CoA + CoA in the cytosol. acetyl-CoA C-acyltransferase (butanoyl-CoA) (r) (EC 2.3.1.16, 2.3.1.9), encoded by 265669.14.peg.1424 or 265669.14.peg.1424.
- Acetyl-CoA + Hexanoyl-CoA (n-C6:0CoA) <-> 3-Oxooctanoyl-CoA + CoA in the cytosol. acetyl-CoA C-acyltransferase (hexanoyl-CoA) (r) (EC 2.3.1.9), encoded by 265669.14.peg.1424.
- Acetyl-CoA + Octanoyl-CoA (n-C8:0CoA) <-> 3-Oxodecanoyl-CoA + CoA in the cytosol. acetyl-CoA C-acyltransferase (octanoyl-CoA) (r) (EC 2.3.1.16, 2.3.1.9), encoded by 265669.14.peg.1424.
- Acetyl-CoA + Decanoyl-CoA (n-C10:0CoA) <-> 3-Oxododecanoyl-CoA + CoA in the cytosol. acetyl-CoA C-acyltransferase (decanoyl-CoA) (r) (EC 2.3.1.9), encoded by 265669.14.peg.1424.
- Acetyl-CoA + Dodecanoyl-CoA (n-C12:0CoA) <-> 3-Oxotetradecanoyl-CoA + CoA in the cytosol. acetyl-CoA C-acyltransferase (dodecanoyl-CoA) (r) (EC 2.3.1.16, 2.3.1.9), encoded by 265669.14.peg.1424.
- Acetyl-CoA + Tetradecanoyl-CoA (n-C14:0CoA) <-> 3-oxopalmitoyl-CoA(4-) + CoA in the cytosol. acetyl-CoA C-acyltransferase (tetradecanoyl-CoA) (r) (EC 2.3.1.155, 2.3.1.16, 2.3.1.9), encoded by 265669.14.peg.1424.
- acyl carrier protein + Acetyl-CoA <-> Acetyl-ACP + CoA in the cytosol. Acetyl Coenzyme A Acp Transacylase (EC 2.3.1.-, 2.3.1.179, 2.3.1.180), encoded by 265669.14.peg.2224 and 265669.14.peg.2223.
- acyl carrier protein + Malonyl-CoA <-> CoA + Malonyl-[acyl-carrier protein] in the cytosol. Malonyl Coenzyme A-Acp Transacylase (EC 2.3.1.-, 2.3.1.0, 2.3.1.39), encoded by 265669.14.peg.1822.

Genes: 265669.14.peg.1424, 265669.14.peg.2224, 265669.14.peg.2223, 265669.14.peg.1822